Terpenoid backbone biosynthesis in Chlamydia trachomatis L2b/LST
Subsystem of Path2Models BMID000000142088, a genome-scale metabolic model of Chlamydia trachomatis L2b/LST. It holds 15 reactions and 18 genes.
The model assigns no subsystems; reactions are grouped by the KEGG pathway of their KEGG reaction, so a group may be only a fragment of its pathway. Arrows are two-way because the pipeline did not curate directions.

reaction | equation | compartment | EC | gene rule | PMID
MNXR1819_i: 1-Deoxy-D-xylulose-5-phosphate pyruvate-lyase (carboxylating) | H(+) + pyruvate + D-glyceraldehyde 3-phosphate <=> CO(2) + 1-deoxy-D-xylulose 5-phosphate(2-) | intracellular | 2.2.1.7 | L2BLST_00341 or MetaCyc_GJU4_350_MONOMER | -
MNXR1818_i: 1-Deoxy-D-xylulose-5-phosphate isomeroreductase | H(+) + NADPH + 1-deoxy-D-xylulose 5-phosphate(2-) <=> 2-C-methyl-D-erythritol 4-phosphate(2-) + NADP(+) | intracellular | 1.1.1.267 | L2BLST_00074 or MetaCyc_GJU4_75_MONOMER | -
MNXR3483_i: CTP: 2-C-Methyl-D-erythritol 4-phosphate cytidylyltransferase | H(+) + diphosphate(3-) + 4-CDP-2-C-methyl-D-erythritol(2-) <=> H(+) + 2-C-methyl-D-erythritol 4-phosphate(2-) + CTP(3-) | intracellular | 2.7.7.60 | L2BLST_00481 or MetaCyc_GJU4_490_MONOMER | -
MNXR57608_i: dimethyallyl diphosphate:NADP+ oxidoreductase | Dimethylallyl diphosphate + H2O + NADP(+) <=> H(+) + NADPH + 1-hydroxy-2-methyl-2-(E)-butenyl 4-diphosphate | intracellular | 1.17.1.2 | L2BLST_00916 or MetaCyc_GJU4_916_MONOMER | -
MNXR57061_i: (E)-4-hydroxy-3-methylbut-2-en-1-yl-diphosphate:oxidized ferredoxin oxidoreductase (hydrating) | H(+) + 2-C-methyl-D-erythritol 2,4-cyclic diphosphate(2-) + 2 reduced ferredoxin <=> 2 oxidized ferredoxin + H2O + 1-hydroxy-2-methyl-2-(E)-butenyl 4-diphosphate | intracellular | 1.17.7.1 | L2BLST_00059 or MetaCyc_GJU4_60_MONOMER | -
MNXR55241_i: R08210 | Dimethylallyl diphosphate + H2O + NAD(+) <=> H(+) + NADH(2-) + 1-hydroxy-2-methyl-2-(E)-butenyl 4-diphosphate | intracellular | 1.17.1.2 | L2BLST_00916 | -
MNXR57060_i: isopentenyl-diphosphate:NAD(P)+ oxidoreductase | H2O + NADP(+) + Isopentenyl diphosphate <=> H(+) + NADPH + 1-hydroxy-2-methyl-2-(E)-butenyl 4-diphosphate | intracellular | 1.17.1.2 | L2BLST_00916 or MetaCyc_GJU4_916_MONOMER | -
MNXR55660_i: isopentenyl-diphosphate:NAD+ oxidoreductase | H2O + NAD(+) + Isopentenyl diphosphate <=> H(+) + NADH(2-) + 1-hydroxy-2-methyl-2-(E)-butenyl 4-diphosphate | intracellular | 1.17.1.2 | L2BLST_00916 | -
MNXR1102_i: ATP:4-(Cytidine 5'-diphospho)-2-C-methyl-D-erythritol 2-phosphotransferase | H(+) + 4-CDP-2-C-methyl-D-erythritol 2-phosphate + ADP <=> 4-CDP-2-C-methyl-D-erythritol(2-) + ATP | intracellular | 2.7.1.148 | L2BLST_00853 or MetaCyc_GJU4_855_MONOMER | -
MNXR3474_i: 2-Phospho-4-(cytidine 5'-diphospho)-2-C-methyl-D-erythritol CMP-lyase (cyclizing) | 4-CDP-2-C-methyl-D-erythritol 2-phosphate <=> 2-C-methyl-D-erythritol 2,4-cyclic diphosphate(2-) + CMP | intracellular | 4.6.1.12 | L2BLST_00452 or MetaCyc_GJU4_460_MONOMER | -
MNXR55657_i: Isopentenyl-diphosphate delta3-delta2-isomerase | Dimethylallyl diphosphate <=> Isopentenyl diphosphate | intracellular | 5.3.3.2 | - | -
MNXR55238_i: GPPSYN-RXN | Dimethylallyl diphosphate + Isopentenyl diphosphate <=> Geranyl diphosphate + diphosphate(3-) | intracellular | 2.5.1.1, 2.5.1.10, 2.5.1.29 | L2BLST_00658 or MetaCyc_GJU4_661_MONOMER | -
MNXR55607_i: Geranyl-diphosphate:isopentenyl-diphosphate geranyltrans-transferase | Geranyl diphosphate + Isopentenyl diphosphate <=> diphosphate(3-) + Farnesyl diphosphate | intracellular | 2.5.1.1, 2.5.1.10, 2.5.1.29 | L2BLST_00658 | -
MNXR55990_i: (2E,6E)-farnesyl-diphosphate:isopentenyl-diphosphate cistransferase (adding 8 isopentenyl units) | Farnesyl diphosphate + 8 Isopentenyl diphosphate <=> 8 diphosphate(3-) + Undecaprenyl diphosphate | intracellular | 2.5.1.31 | L2BLST_00469 or MetaCyc_GJU4_477_MONOMER | -
MNXR55435_i: trans,trans-Farnesyl-diphosphate:isopentenyl-diphosphate farnesyltranstransferase | Farnesyl diphosphate + Isopentenyl diphosphate <=> diphosphate(3-) + Geranylgeranyl diphosphate | intracellular | 2.5.1.29 | L2BLST_00658 | -